Pathway: Xylene degradation - Listeria monocytogenes J0161
KEGG pathway lmj00622
Organism: Listeria monocytogenes J0161 (Prokaryotes > Bacteria > Bacilli > Listeria)
The steps and any description are KEGG's general ones. This genome's genes are matched to them by orthology.
Class: Metabolism > Xenobiotics biodegradation and metabolism

Reactions
4-Methylcatechol => 2-Hydroxy-5-methyl-cis,cis-muconic semialdehyde. 4-Methylcatechol + Oxygen <=> 2-Hydroxy-5-methyl-cis,cis-muconic semialdehyde (R05295, EC 1.13.11.2). Catalysed by catechol 2,3-dioxygenase: LMOG_02100.
2-Hydroxy-5-methyl-cis,cis-muconate <=> 2-Oxo-5-methyl-cis-muconate (R05389, EC 5.3.2.6). Catalysed by 4-oxalocrotonate tautomerase: LMOG_03022.
2,3-Dihydroxytoluene => 2-Hydroxy-6-keto-2,4-heptadienoate. 2,3-Dihydroxytoluene + Oxygen <=> 2-Hydroxy-6-keto-2,4-heptadienoate (R04089, EC 1.13.11.2). Catalysed by catechol 2,3-dioxygenase: LMOG_02100.
